One subsystem of AGORA2 Serratia liquefaciens ATCC 27592, a genome-scale metabolic model of Serratia liquefaciens ATCC 27592, version 2.01: 22 reactions and 30 genes.

- 2,5-Dioxopentanoate + Water + Nicotinamide adenine dinucleotide phosphate <=> 2-Oxoglutarate + 2 proton + Nicotinamide adenine dinucleotide phosphate - reduced in the cytosol. 2,5-dioxopentanoate:NADP+ 5-oxidoreductase (EC 1.2.1.3, 1.2.1.26), encoded by (g.210587.CDS.2041 or g.210587.CDS.2403) or g.210587.CDS.1518. MetaNetX MNXR5727.
- D-ribulose 5-phosphate(2-) <=> D-Arabinose 5-phosphate in the cytosol. arabinose-5-phosphate isomerase (EC 5.3.1.13), encoded by g.210587.CDS.4060. MetaNetX MNXR300.
- D-Arabinose + ATP <=> ADP + D-Arabinose 5-phosphate + proton in the cytosol. ATP:D-arabinose 5-phosphotransferase, encoded by g.210587.CDS.501 or g.210587.CDS.56. MetaNetX MNXR8073.
- D-Altronate => 2-Dehydro-3-deoxy-D-gluconate + Water in the cytosol. altronate hydrolase (EC 4.2.1.7), encoded by g.210587.CDS.4099 or g.210587.CDS.3673 or g.210587.CDS.3107. MetaNetX MNXR686.
- 2-Dehydro-3-deoxy-D-gluconate + ATP => 2-Dehydro-3-deoxy-D-gluconate 6-phosphate + ADP + proton in the cytosol. 2-dehydro-3-deoxygluconokinase (EC 2.7.1.178, 2.7.1.45), encoded by g.210587.CDS.4649.
- L-arabinose <=> L-Ribulose in the cytosol. L-arabinose isomerase (EC 5.3.1.4), encoded by g.210587.CDS.2463 or (g.210587.CDS.4122 or g.210587.CDS.1711 or g.210587.CDS.2553). MetaNetX MNXR5440.
- D-ribose <=> D-ribulose in the cytosol. D ribose aldose ketose isomerase, encoded by g.210587.CDS.2232. MetaNetX MNXR71594.
- D-glucuronate <=> D-Fructuronate in the cytosol. glucuronate isomerase (D-glucuronate) (EC 5.3.1.12), encoded by g.210587.CDS.4392. MetaNetX MNXR2849.
- D-Mannonate + Nicotinamide adenine dinucleotide <=> D-Fructuronate + proton + Nicotinamide adenine dinucleotide - reduced in the cytosol. Mannonate oxidoreductase (EC 1.1.1.57), encoded by g.210587.CDS.3444 or g.210587.CDS.3472. MetaNetX MNXR3421.
- D-Galacturonate <=> D-Tagaturonate in the cytosol. glucuronate isomerase (D-galacturonate) (EC 5.3.1.12), encoded by g.210587.CDS.4392. MetaNetX MNXR84894.
- D-Altronate + Nicotinamide adenine dinucleotide <=> proton + Nicotinamide adenine dinucleotide - reduced + D-Tagaturonate in the cytosol. tagaturonate reductase (EC 1.1.1.58), no gene assigned. MetaNetX MNXR4977.
- L-Lyxose => L-xylulose in the cytosol. Lyxose isomerase (EC 5.3.1.15), no gene assigned.
- ATP + L-xylulose <=> ADP + proton + L-Xylulose 1-phosphate in the cytosol. Rhamnulokinase (EC 2.7.1.5), no gene assigned. MetaNetX MNXR73818.
- L-Xylulose 1-phosphate => Dihydroxyacetone phosphate + glycolaldehyde in the cytosol. Rhamnulose-1-phosphate aldolase (xylulose-1-phosphate) (EC 4.1.2.19), no gene assigned. MetaNetX MNXR55400.
- D-Mannonate => 2-Dehydro-3-deoxy-D-gluconate + Water in the cytosol. D-mannonate hydrolyase (EC 4.2.1.8), encoded by g.210587.CDS.4133 or g.210587.CDS.3606. MetaNetX MNXR3617.
- ATP + D-ribulose 5-phosphate(2-) <=> ADP + proton + D-Ribulose 1,5-bisphosphate in the cytosol. ATP:D-ribulose-5-phosphate 1-phosphotransferase (EC 2.7.1.19), encoded by g.210587.CDS.217. MetaNetX MNXR8268.
- L-Ribulose 5-phosphate <=> L-Xylulose 5-phosphate in the cytosol. L-ribulose-5-phosphate 3-epimerase (EC 5.1.3.22, 5.-.-.-), encoded by g.210587.CDS.1202. MetaNetX MNXR5347.
- L-Ribulose 5-phosphate <=> D-xylulose 5-phosphate(2-) in the cytosol. L-ribulose-phosphate 4-epimerase (EC 5.1.3.4), encoded by g.210587.CDS.4184 or g.210587.CDS.2844. MetaNetX MNXR4588.
- Water + 2 Nicotinamide adenine dinucleotide + UDPglucose <=> 3 proton + 2 Nicotinamide adenine dinucleotide - reduced + UDP-D-glucuronate in the cytosol. UDPglucoseNAD+ oxidoreductase (EC 1.1.1.22), encoded by g.210587.CDS.347 or g.210587.CDS.1969. MetaNetX MNXR70030.
- aldehydo-D-xylose <=> D-xylulose in the cytosol. xylose isomerase (EC 5.3.1.5), encoded by g.210587.CDS.741 or (g.210587.CDS.4272 or g.210587.CDS.4575). MetaNetX MNXR93714.
- 3-dehydro-L-gulonate + Nicotinamide adenine dinucleotide phosphate <=> (4R,5S)-4,5,6-trihydroxy-2,3-dioxohexanoate + proton + Nicotinamide adenine dinucleotide phosphate - reduced in the cytosol. 3-Dehydro-L-gulonate:NAD+ 2-oxidoreductase (EC 1.1.1.130), encoded by g.210587.CDS.4135 or g.210587.CDS.4135. MetaNetX MNXR5409.
- (4R,5S)-4,5,6-trihydroxy-2,3-dioxohexanoate + proton + Nicotinamide adenine dinucleotide - reduced => 3-dehydro-L-gulonate + Nicotinamide adenine dinucleotide in the cytosol. 2,3 dioxo-L-gulonate reductase (EC 1.1.1.-), encoded by g.210587.CDS.4135 or g.210587.CDS.4135. MetaNetX MNXR1722.

Subsystem: Pentose and glucuronate interconversions